Path2Models BMID000000141828: Carbon fixation in photosynthetic organisms
Organism: Dehalococcoides sp. (strain GT)
16 reactions and 16 genes.
The model assigns no subsystems; reactions are grouped by the KEGG pathway of their KEGG reaction, so a group may be only a fragment of its pathway. Arrows are two-way because the pipeline did not curate directions.

1. D-fructose-1,6-bisphosphate D-glyceraldehyde-3-phosphate-lyase (glycerone-phosphate-forming), EC 4.1.2.13
   D-fructofuranose 1,6-bisphosphate(4-) <-> D-glyceraldehyde 3-phosphate + glycerone phosphate  (intracellular)
   Genes: DehalGT_0965

2. D-glyceraldehyde-3-phosphate:NAD+ oxidoreductase (phosphorylating), EC 1.2.1.12, 1.2.1.13, 1.2.1.59
   H(+) + NADH(2-) + 3-phosphonato-D-glyceroyl phosphate(4-) <-> D-glyceraldehyde 3-phosphate + NAD(+) + phosphate  (intracellular)
   Genes: DehalGT_0527 or MetaCyc_GHAK_535_MONOMER

3. D-glyceraldehyde-3-phosphate aldose-ketose-isomerase, EC 5.3.1.1
   glycerone phosphate <-> D-glyceraldehyde 3-phosphate  (intracellular)
   Genes: DehalGT_0633 or MetaCyc_GHAK_647_MONOMER

4. Sedoheptulose-7-phosphate:D-glyceraldehyde-3-phosphate glycolaldehyde transferase, EC 2.2.1.1
   sedoheptulose 7-phosphate(2-) + D-glyceraldehyde 3-phosphate <-> D-xylulose 5-phosphate(2-) + D-ribose 5-phosphate  (intracellular)
   Genes: DehalGT_0578 or MetaCyc_GHAK_586_MONOMER

5. D-ribose-5-phosphate aldose-ketose-isomerase, EC 5.3.1.20, 5.3.1.6
   D-ribulose 5-phosphate(2-) <-> D-ribose 5-phosphate  (intracellular)
   Genes: DehalGT_0577 or MetaCyc_GHAK_585_MONOMER

6. D-Ribulose-5-phosphate 3-epimerase, EC 5.1.3.1
   D-xylulose 5-phosphate(2-) <-> D-ribulose 5-phosphate(2-)  (intracellular)
   Genes: DehalGT_0576 or MetaCyc_GHAK_584_MONOMER

7. D-Fructose 6-phosphate:D-glyceraldehyde-3-phosphate glycolaldehyde transferase, EC 2.2.1.1
   D-xylulose 5-phosphate(2-) + D-erythrose 4-phosphate(2-) <-> D-glyceraldehyde 3-phosphate + beta-D-fructofuranose 6-phosphate(2-)  (intracellular)
   Genes: DehalGT_0578 or MetaCyc_GHAK_586_MONOMER

8. D-glyceraldehyde-3-phosphate:NADP+ oxidoreductase (phosphorylating), EC 1.2.1.13, 1.2.1.59
   H(+) + 3-phosphonato-D-glyceroyl phosphate(4-) + NADPH <-> NADP(+) + D-glyceraldehyde 3-phosphate + phosphate  (intracellular)
   Genes: DehalGT_0527

9. (S)-malate:NADP+ oxidoreductase, EC 1.1.1.299, 1.1.1.82
   H(+) + oxaloacetate + NADPH <-> NADP(+) + (S)-malate  (intracellular)
   Genes: DehalGT_0392 or MetaCyc_GHAK_399_MONOMER

10. (S)-malate:NAD+ oxidoreductase, EC 1.1.1.299, 1.1.1.37, 1.1.1.38
   H(+) + NADH(2-) + oxaloacetate <-> NAD(+) + (S)-malate  (intracellular)
   Genes: DehalGT_0392

11. (S)-malate:NAD+ oxidoreductase (decarboxylating), EC 1.1.1.38, 1.1.1.39, 1.1.1.40, 4.1.1.3
   NAD(+) + (S)-malate <-> NADH(2-) + CO(2) + pyruvate  (intracellular)
   Genes: MetaCyc_GHAK_399_MONOMER

12. ATP:oxaloacetate carboxy-lyase (transphosphorylating;phosphoenolpyruvate-forming), EC 4.1.1.49
   CO(2) + ADP + phosphoenolpyruvate <-> ATP + oxaloacetate  (intracellular)

13. (S)-Malate:NADP+ oxidoreductase(oxaloacetate-decarboxylating), EC 1.1.1.38, 1.1.1.39, 1.1.1.40, 4.1.1.3
   CO(2) + pyruvate + NADPH <-> NADP(+) + (S)-malate  (intracellular)
   Genes: MetaCyc_GHAK_399_MONOMER

14. D-Fructose-1,6-bisphosphate 1-phosphohydrolase, EC 3.1.3.11
   H2O + D-fructofuranose 1,6-bisphosphate(4-) <-> beta-D-fructofuranose 6-phosphate(2-) + phosphate  (intracellular)
   Genes: DehalGT_0965 or MetaCyc_GHAK_995_MONOMER

15. Sedoheptulose 1,7-bisphosphate D-glyceraldehyde-3-phosphate-lyase, EC 4.1.2.-, 4.1.2.13
   D-erythrose 4-phosphate(2-) + glycerone phosphate <-> sedoheptulose 1,7-bisphosphate(4-)  (intracellular)
   Genes: DehalGT_0965

16. ATP:3-phospho-D-glycerate 1-phosphotransferase, EC 2.7.2.3
   3-phosphonato-D-glyceroyl phosphate(4-) + ADP <-> 3-phospho-D-glycerate + ATP  (intracellular)
   Genes: DehalGT_0635 or MetaCyc_GHAK_649_MONOMER

Genes: DehalGT_0965, DehalGT_0527, MetaCyc_GHAK_535_MONOMER, DehalGT_0633, MetaCyc_GHAK_647_MONOMER, MetaCyc_GHAK_995_MONOMER, DehalGT_0635, MetaCyc_GHAK_649_MONOMER, DehalGT_0392, DehalGT_0578, MetaCyc_GHAK_586_MONOMER, DehalGT_0577, MetaCyc_GHAK_585_MONOMER, DehalGT_0576, MetaCyc_GHAK_584_MONOMER, MetaCyc_GHAK_399_MONOMER